A KEGG organism pathway
Organism: Pyrus x bretschneideri (Chinese white pear) (Eukaryotes > Plants > Eudicots > Rose family)
Genes are placed on KEGG's reference pathway by orthology. The organism may not use every step.

Reaction sequence 1:
(1) D-Fructose 6-phosphate => D-Glucosamine 6-phosphate. L-Glutamine + D-Fructose 6-phosphate <=> L-Glutamate + D-Glucosamine 6-phosphate (R00768, EC 2.6.1.16). Catalysed by glutamine---fructose-6-phosphate transaminase (isomerizing): 103932460, 103932487.
(2) D-Glucosamine 6-phosphate => N-Acetyl-D-glucosamine 6-phosphate. Acetyl-CoA + D-Glucosamine 6-phosphate <=> CoA + N-Acetyl-D-glucosamine 6-phosphate (R02058, EC 2.3.1.4). Catalysed by glucosamine-phosphate N-acetyltransferase: 103931606, 103956420, 103961097.
(3) N-Acetyl-D-glucosamine 6-phosphate <=> N-Acetyl-alpha-D-glucosamine 1-phosphate (R08193, EC 5.4.2.3). Catalysed by phosphoacetylglucosamine mutase: 103942712, 103961102.
(4) N-Acetyl-alpha-D-glucosamine 1-phosphate => UDP-N-acetyl-alpha-D-glucosamine. UTP + N-Acetyl-alpha-D-glucosamine 1-phosphate <=> Diphosphate + UDP-N-acetyl-alpha-D-glucosamine (R00416, EC 2.7.7.23). Catalysed by UDP-N-acetylglucosamine/UDP-N-acetylgalactosamine diphosphorylase: 103932429, 103945175.

Reaction sequence 2:
(1) alpha-D-Glucose => alpha-D-Glucose 6-phosphate. ATP + alpha-D-Glucose <=> ADP + alpha-D-Glucose 6-phosphate (R01786, EC 2.7.1.1). Catalysed by hexokinase: 103927847, 103929541, 103931050, 103935714, 103943909, 103945771, 103945774, 103955886, 103964178, 103964651.
(2) alpha-D-Glucose 6-phosphate => D-Glucose 1-phosphate. D-Glucose 1-phosphate <=> alpha-D-Glucose 6-phosphate (R00959, EC 5.4.2.2). Catalysed by phosphoglucomutase: 103943049, 103960494.
(3) D-Glucose 1-phosphate => UDP-glucose. UTP + D-Glucose 1-phosphate <=> Diphosphate + UDP-glucose (R00289, EC 2.7.7.64, 2.7.7.9). Catalysed by UTP--glucose-1-phosphate uridylyltransferase: 103951651, 103956806, 103959954, 103965014; UDP-sugar pyrophosphorylase: 103945204, 103946766.

Reaction sequence 3:
(1) UDP-glucose => UDP-glucuronate. UDP-glucose + H2O + 2 NAD+ <=> UDP-glucuronate + 2 NADH + 2 H+ (R00286, EC 1.1.1.22). Catalysed by UDPglucose 6-dehydrogenase: 103930880, 103931361, 103947238, 103955635, 103965283.
(2) UDP-glucuronate => UDP-D-xylose. UDP-glucuronate <=> UDP-D-xylose + CO2 (R01384, EC 4.1.1.35). Catalysed by UDP-glucuronate decarboxylase: 103928376, 103928424, 103930040, 103933672, 103940426, 103943668, 103944949, 103948402, 103948978, 103963541, 103965769; UDP-apiose/xylose synthase: 103929854, 103954739.
(3) UDP-D-xylose <=> UDP-L-arabinose. UDP-L-arabinose <=> UDP-D-xylose (R01473, EC 5.1.3.5). Catalysed by UDP-arabinose 4-epimerase: 103945087, 103952320, 103964163, 103966512.

Reaction sequence 4:
(1) UDP-glucose => UDP-4-dehydro-6-deoxy-D-glucose. UDP-glucose <=> UDP-4-dehydro-6-deoxy-D-glucose + H2O (R00293, EC 4.2.1.76). Catalysed by UDP-glucose 4,6-dehydratase: 103947469, 103947522, 103953593, 103957533, 103965391, 103966239.
(2) UDP-4-dehydro-6-deoxy-D-glucose <=> UDP-4-keto-rhamnose (R08704, EC 1.1.1.-, 5.1.3.-). Catalysed by 3,5-epimerase/4-reductase: 103938392, 103938400, 103952887, 103966453, 103966464.
(3) UDP-4-keto-rhamnose => UDP-L-rhamnose. UDP-4-keto-rhamnose + NADPH + H+ <=> UDP-L-rhamnose + NADP+ (R08705, EC 1.1.1.-). Catalysed by 3,5-epimerase/4-reductase: 103938392, 103938400, 103952887, 103966453, 103966464.

Reaction sequence 5:
(1) myo-Inositol => D-Glucuronate. myo-Inositol + Oxygen <=> D-Glucuronate + H2O (R01184, EC 1.13.99.1). Catalysed by inositol oxygenase: 103930318, 103934978, 103943163, 103943936.
(2) D-Glucuronate => D-Glucuronate 1-phosphate. ATP + D-Glucuronate <=> ADP + D-Glucuronate 1-phosphate (R01476, EC 2.7.1.43). Catalysed by glucuronokinase: 103959762, 103961004.
(3) D-Glucuronate 1-phosphate => UDP-glucuronate. UTP + D-Glucuronate 1-phosphate <=> Diphosphate + UDP-glucuronate (R01381, EC 2.7.7.64). Catalysed by UDP-sugar pyrophosphorylase: 103945204, 103946766.

Reaction sequence 6:
(1) D-Mannose => D-Mannose 6-phosphate. ATP + D-Mannose <=> ADP + D-Mannose 6-phosphate (R01326, EC 2.7.1.1). Catalysed by hexokinase: 103927847, 103929541, 103931050, 103935714, 103943909, 103945771, 103945774, 103955886, 103964178, 103964651.
(2) D-Mannose 6-phosphate <=> D-Mannose 1-phosphate (R01818, EC 5.4.2.8). Catalysed by phosphomannomutase: 103939494.
(3) D-Mannose 1-phosphate => GDP-mannose. GTP + D-Mannose 1-phosphate <=> Diphosphate + GDP-mannose (R00885, EC 2.7.7.13). Catalysed by mannose-1-phosphate guanylyltransferase: 103928465, 103935842, 103942926.

Reaction sequence 7:
(1) L-Arabinose => beta-L-Arabinose 1-phosphate. ATP + L-Arabinose <=> ADP + beta-L-Arabinose 1-phosphate (R01754, EC 2.7.1.46). Catalysed by L-arabinokinase: 103957512, 103964520.
(2) beta-L-Arabinose 1-phosphate => UDP-L-arabinose. UTP + beta-L-Arabinose 1-phosphate <=> Diphosphate + UDP-L-arabinose (R03077, EC 2.7.7.64). Catalysed by UDP-sugar pyrophosphorylase: 103945204, 103946766.

Reaction sequence 8:
(1) GDP-mannose => GDP-4-dehydro-6-deoxy-D-mannose. GDP-mannose <=> GDP-4-dehydro-6-deoxy-D-mannose + H2O (R00888, EC 4.2.1.47). Catalysed by GDPmannose 4,6-dehydratase: 103966717.
(2) GDP-4-dehydro-6-deoxy-D-mannose => GDP-L-fucose. GDP-L-fucose + NADP+ <=> GDP-4-dehydro-6-deoxy-D-mannose + NADPH + H+ (R05692, EC 1.1.1.271). Catalysed by GDP-L-fucose synthase: 103964461.

Reaction sequence 9:
(1) L-Fucose => L-Fucose 1-phosphate. ATP + L-Fucose <=> ADP + L-Fucose 1-phosphate (R03161, EC 2.7.1.52). Catalysed by fucokinase / fucose-1-phosphate guanylyltransferase: 103927198.
(2) L-Fucose 1-phosphate => GDP-L-fucose. GTP + L-Fucose 1-phosphate <=> Diphosphate + GDP-L-fucose (R01951, EC 2.7.7.30). Catalysed by fucokinase / fucose-1-phosphate guanylyltransferase: 103927198.

Reaction sequence 10 (genes listed for only part of it):
(1) D-Ribulose 5-phosphate => D-Arabinose 5-phosphate. D-Arabinose 5-phosphate <=> D-Ribulose 5-phosphate (R01530, EC 5.3.1.13). Catalysed by arabinose-5-phosphate isomerase: 103928782, 103958875.
(2) D-Arabinose 5-phosphate => 3-Deoxy-D-manno-octulosonate 8-phosphate. 3-Deoxy-D-manno-octulosonate 8-phosphate + Orthophosphate <=> Phosphoenolpyruvate + D-Arabinose 5-phosphate + H2O (R03254, EC 2.5.1.55). Catalysed by 2-dehydro-3-deoxyphosphooctonate aldolase (KDO 8-P synthase): 103940960, 103953328.
(3) 3-Deoxy-D-manno-octulosonate 8-phosphate => 3-Deoxy-D-manno-octulosonate. Reaction R03350. No gene is listed for this step.
(4) 3-Deoxy-D-manno-octulosonate => CMP-3-deoxy-D-manno-octulosonate. CTP + 3-Deoxy-D-manno-octulosonate <=> Diphosphate + CMP-3-deoxy-D-manno-octulosonate (R03351, EC 2.7.7.38). Catalysed by 3-deoxy-manno-octulosonate cytidylyltransferase (CMP-KDO synthetase): 103942350, 103942570, 103947625.

Further reactions:
- D-Fructose 6-phosphate <=> D-Mannose 6-phosphate. D-Mannose 6-phosphate <=> D-Fructose 6-phosphate (R00772, EC 5.3.1.8). Catalysed by mannose-6-phosphate isomerase: 103934628, 103937460, 103947117, 103947741, 103948500.
- N-Acetyl-alpha-D-galactosamine 1-phosphate => UDP-N-acetyl-D-galactosamine. UTP + N-Acetyl-alpha-D-galactosamine 1-phosphate <=> Diphosphate + UDP-N-acetyl-D-galactosamine (R10183, EC 2.7.7.83). Catalysed by UDP-N-acetylglucosamine/UDP-N-acetylgalactosamine diphosphorylase: 103932429, 103945175.
- N-Acetyl-D-glucosamine => N-Acetyl-D-glucosamine 6-phosphate. ATP + N-Acetyl-D-glucosamine <=> ADP + N-Acetyl-D-glucosamine 6-phosphate (R01201, EC 2.7.1.59). Catalysed by N-acetylglucosamine kinase: 103965473.
- alpha-D-Galactose 1-phosphate => UDP-alpha-D-galactose. UDP-glucose + alpha-D-Galactose 1-phosphate <=> D-Glucose 1-phosphate + UDP-alpha-D-galactose (R00955, EC 2.7.7.12). Catalysed by UDPglucose--hexose-1-phosphate uridylyltransferase: 103956209.
- UDP-glucuronate <=> UDP-D-galacturonate (R01385, EC 5.1.3.6). Catalysed by UDP-glucuronate 4-epimerase: 103934729, 103939902, 103959876, 103962003, 103962555.
- UDP-glucose <=> UDP-alpha-D-galactose (R00291, EC 5.1.3.2). Catalysed by UDP-glucose 4-epimerase: 103933914, 103937245, 103949238.
- D-Glucose 1-phosphate => ADP-glucose. ATP + D-Glucose 1-phosphate <=> Diphosphate + ADP-glucose (R00948, EC 2.7.7.27). Catalysed by glucose-1-phosphate adenylyltransferase: 103928707, 103930811, 103934640, 103935632, 103936905, 103937447, 103954124, 103954970, 103955376, 103956086, 103967117.
- GDP-mannose <=> GDP-L-galactose (R00889, EC 5.1.3.18). Catalysed by GDP-D-mannose 3', 5'-epimerase: 103954400.
- GDP-mannose <=> GDP-L-gulose (R07672, EC 5.1.3.18). Catalysed by GDP-D-mannose 3', 5'-epimerase: 103954400.
- alpha-D-Glucose 6-phosphate <=> D-Fructose 6-phosphate (R13199, EC 5.3.1.9). Catalysed by glucose-6-phosphate isomerase: 103934542, 103954379, 103955432, 103962764.
- UDP-glucose => UDP-6-sulfoquinovose. UDP-glucose + Sulfite <=> UDP-6-sulfoquinovose + H2O (R05775, EC 3.13.1.1). Catalysed by UDP-sulfoquinovose synthase: 103952180.
- UDP-glucuronate => UDP-apiose. UDP-glucuronate <=> UDP-apiose + CO2 (R01386). Catalysed by UDP-apiose/xylose synthase: 103929854, 103954739.
- UDP-L-arabinose <=> UDP-L-arabinofuranose (R09009, EC 5.4.99.30). Catalysed by reversibly glycosylated polypeptide / UDP-arabinopyranose mutase: 103926584, 103930375, 103930395, 103936177, 103937933, 103938537, 103949988, 103962742.
- D-Fructose => D-Fructose 6-phosphate. ATP + D-Fructose <=> ADP + D-Fructose 6-phosphate (R00760, EC 2.7.1.1, 2.7.1.4). Catalysed by hexokinase: 103927847, 103929541, 103931050, 103935714, 103943909, 103945771, 103945774, 103955886, 103964178, 103964651; fructokinase: 103927248, 103933335, 103959887, 103960497, 103961015, 103964630.
- D-Glucosamine => D-Glucosamine 6-phosphate. ATP + D-Glucosamine <=> ADP + D-Glucosamine 6-phosphate (R01961, EC 2.7.1.1). Catalysed by hexokinase: 103927847, 103929541, 103931050, 103935714, 103943909, 103945771, 103945774, 103955886, 103964178, 103964651.
- D-Galacturonate => 1-Phospho-alpha-D-galacturonate. ATP + D-Galacturonate <=> ADP + 1-Phospho-alpha-D-galacturonate (R01980, EC 2.7.1.44). Catalysed by galacturonokinase: 103933775, 103934801, 103938402, 103939519.
- N-Acetyl-D-galactosamine => N-Acetyl-alpha-D-galactosamine 1-phosphate. N-Acetyl-D-galactosamine + ATP <=> N-Acetyl-alpha-D-galactosamine 1-phosphate + ADP (R08967, EC 2.7.1.157). Catalysed by N-acetylgalactosamine kinase: 103961282.

Name of this pathway: Biosynthesis of nucleotide sugars - Pyrus x bretschneideri (Chinese white pear)
KEGG pathway pxb01250
Class: Pathway map

Modules complete in this genome:
- UDP-Glc biosynthesis, Glc => UDP-Glc (M00549)
- UDP-GlcNAc biosynthesis, eukaryotes, Fru-6P => UDP-GlcNAc (M00892)
- UDP-L-Ara biosynthesis, L-Ala => UDP-L-Ala (M00998)
- GDP-L-Fuc biosynthesis, GDP-Man => GDP-L-Fuc (M01016)
- UDP-Xyl/L-Ara biosynthesis, UDP-Glc => UDP-Xyl => UDP-L-Ala (M00997)
- UDP-GlcA/GalA biosynthesis, UDP-Glc => UDP-GlcA => UDP-GalA (M00999)
- UDP-L-Rha biosynthesis, UDP-Glc => UDP-L-Rha (M01021)
- UDP-GlcA biosynthesis, myo-inositol => GlcA => UDP-GlcA (M00994)
- UDP-GlcNAc biosynthesis, GlcNAc => UDP-GlcNAc (M01003)
- GDP-Man biosynthesis, Man => GDP-Man (M01015)
- GDP-L-Fuc biosynthesis, L-Fuc => GDP-L-Fuc (M01001)
- GDP-Man biosynthesis, Fru-6P => GDP-Man (M01000)
